212042.8 (emmamglass/PATHGENN): Tryptophan metabolism
Organism: Anaplasma phagocytophilum str. HZ
6 reactions and 3 genes.
The model file names no subsystems; reactions are grouped by the subsystem or pathway that their identifiers have in BiGG, VMH, KEGG or MetaCyc, so a group may be only a fragment of its pathway.
Identifiers like aph:APH_0863 are KEGG genes, often of other species, which seem to stand in for this genome's matching genes.

1. 2-Oxoadipate Dehydrogenase Complex, EC 1.2.4.2, 1.8.1.4, 2.3.1.61
   NAD + CoA + 2-Oxoadipate ⇌ Glutaryl-CoA + NADH + CO2  (cytosol)
   Genes: aph:APH_0863

2. Indole Acetamide Hydrolase, EC 3.5.1.4
   Indole-3-acetamide + H2O → Indoleacetate + NH3  (cytosol)
   Genes: lagg:B0E33_10030

3. Tryptamine:Oxygen Oxidoreductase(Deaminating), EC 1.4.3.22, 1.4.3.4, 1.4.3.6
   Tryptamine + H2O + O2 → Indoleacetaldehyde + NH3 + H2O2  (cytosol)
   Genes: halc:EY643_07630

4. Serotonin Oxidase, EC 1.4.3.4
   Serotonin + H2O + O2 → 5-Hydroxyindoleacetaldehyde + NH3 + H2O2  (cytosol)
   Genes: halc:EY643_07630

5. 3-Hydroxykynurenamine:Oxygen Oxidoreductase(Deaminating)(Flavin-Containing), EC 1.4.3.4
   3-Hydroxykynurenamine + O2 → Quinoline-4,8-diol + NH3 + H2O2  (cytosol)
   Genes: halc:EY643_07630

6. 5-Hydroxykynurenamine:Oxygen Oxidoreductase(Deaminating)(Flavin-Containing), EC 1.4.3.4
   5-Hydroxykynurenamine + O2 → Quinoline-4,6-diol + NH3 + H2O2  (cytosol)
   Genes: halc:EY643_07630